A KEGG organism pathway
Organism: Lactococcus lactis subsp. lactis NCDO 2118 (Prokaryotes > Bacteria > Bacilli > Lactococcus)
The steps and any description are KEGG's general ones. This genome's genes are matched to them by orthology.

Reaction sequence 1
1) beta-D-Glucose 6-phosphate <=> D-Glucono-1,5-lactone 6-phosphate. beta-D-Glucose 6-phosphate + NADP+ <=> D-Glucono-1,5-lactone 6-phosphate + NADPH + H+ (R02736, EC 1.1.1.363, 1.1.1.49). Catalysed by glucose-6-phosphate 1-dehydrogenase: NCDO2118_2343. Alternatively: beta-D-Glucose 6-phosphate + NAD+ <=> D-Glucono-1,5-lactone 6-phosphate + NADH + H+ (R10907, EC 1.1.1.363). Catalysed by glucose-6-phosphate 1-dehydrogenase: NCDO2118_2343.
2) D-Glucono-1,5-lactone 6-phosphate <=> 6-Phospho-D-gluconate. D-Glucono-1,5-lactone 6-phosphate + H2O <=> 6-Phospho-D-gluconate (R02035, EC 3.1.1.31). Catalysed by 6-phosphogluconolactonase: NCDO2118_2256.
3) 6-Phospho-D-gluconate <=> D-Ribulose 5-phosphate. 6-Phospho-D-gluconate + NADP+ <=> D-Ribulose 5-phosphate + CO2 + NADPH + H+ (R01528, EC 1.1.1.44). Catalysed by 6-phosphogluconate dehydrogenase: gnd (NCDO2118_0605), gntZ (NCDO2118_2288). Alternatively: 6-Phospho-D-gluconate + NAD+ <=> D-Ribulose 5-phosphate + CO2 + NADH + H+ (R10221, EC 1.1.1.343). Catalysed by 6-phosphogluconate dehydrogenase: gnd, gntZ.

Reaction sequence 2
1) D-Galacturonate <=> D-Tagaturonate (R01983, EC 5.3.1.12). Catalysed by glucuronate isomerase: uxaC1 (NCDO2118_1606), uxaC2 (NCDO2118_1729).
2) D-Tagaturonate <=> D-Altronate. D-Altronate + NAD+ <=> D-Tagaturonate + NADH + H+ (R02555, EC 1.1.1.58). Catalysed by tagaturonate reductase: uxaB (NCDO2118_1605).
3) D-Altronate <=> 2-Dehydro-3-deoxy-D-gluconate. D-Altronate <=> 2-Dehydro-3-deoxy-D-gluconate + H2O (R01540, EC 4.2.1.7). Catalysed by altronate hydrolase: uxaA (NCDO2118_1604).
4) 2-Dehydro-3-deoxy-D-gluconate <=> 2-Dehydro-3-deoxy-6-phospho-D-gluconate. ATP + 2-Dehydro-3-deoxy-D-gluconate <=> ADP + 2-Dehydro-3-deoxy-6-phospho-D-gluconate (R01541, EC 2.7.1.45). Catalysed by 2-dehydro-3-deoxygluconokinase: kdgK1 (NCDO2118_1602), kdgK2 (NCDO2118_1728).
5) 2-Dehydro-3-deoxy-6-phospho-D-gluconate <=> Pyruvate + D-Glyceraldehyde 3-phosphate. 2-Dehydro-3-deoxy-6-phospho-D-gluconate <=> D-Glyceraldehyde 3-phosphate + Pyruvate (R05605, EC 4.1.2.14). Catalysed by 2-dehydro-3-deoxyphosphogluconate aldolase / (4S)-4-hydroxy-2-oxoglutarate aldolase: kdgA1 (NCDO2118_1601), kdgA2 (NCDO2118_1727).

Reaction sequence 3
1) Acetyl-CoA <=> Acetyl phosphate. Acetyl-CoA + Orthophosphate <=> CoA + Acetyl phosphate (R00230, EC 2.3.1.8). Catalysed by phosphate acetyltransferase: pta (NCDO2118_1760).
2) Acetyl phosphate <=> Acetate. ATP + Acetate <=> ADP + Acetyl phosphate (R00315, EC 2.7.2.1). Catalysed by acetate kinase: ackA2 (NCDO2118_2121), ackA1 (NCDO2118_2122).

Reaction sequence 4 (genes listed for only part of it)
1) beta-D-Glucose 6-phosphate <=> D-Glucono-1,5-lactone 6-phosphate. Reaction R02736 (NCDO2118_2343), as in step 1 of reaction sequence 1. Alternatively: Reaction R10907 (NCDO2118_2343), as in step 1 of reaction sequence 1.
2) D-Glucono-1,5-lactone 6-phosphate <=> 6-Phospho-D-gluconate. Reaction R02035 (NCDO2118_2256), as in step 2 of reaction sequence 1.
3) 6-Phospho-D-gluconate <=> D-Ribulose 5-phosphate. Reaction R01528 (gnd, gntZ), as in step 3 of reaction sequence 1. Alternatively: Reaction R10221 (gnd, gntZ), as in step 3 of reaction sequence 1.
4) D-Ribulose 5-phosphate <=> D-Xylulose 5-phosphate (R01529, EC 5.1.3.1). Catalysed by ribulose-phosphate 3-epimerase: rpe (NCDO2118_2045).
5) From the product of step 3: D-Ribulose 5-phosphate <=> D-Ribose 5-phosphate. D-Ribose 5-phosphate <=> D-Ribulose 5-phosphate (R01056, EC 5.3.1.6). Catalysed by ribose 5-phosphate isomerase A: rpiA1 (NCDO2118_0668), rpiA2 (NCDO2118_2354).
6) D-Ribose 5-phosphate + D-Xylulose 5-phosphate <=> Sedoheptulose 7-phosphate + D-Glyceraldehyde 3-phosphate. Sedoheptulose 7-phosphate + D-Glyceraldehyde 3-phosphate <=> D-Ribose 5-phosphate + D-Xylulose 5-phosphate (R01641, EC 2.2.1.1). Catalysed by transketolase: tkt (NCDO2118_1723).
7) Sedoheptulose 7-phosphate + D-Glyceraldehyde 3-phosphate <=> D-Erythrose 4-phosphate + D-Fructose 6-phosphate. Reaction R08575. No gene is listed for this step.
8) D-Erythrose 4-phosphate + D-Xylulose 5-phosphate <=> D-Fructose 6-phosphate + D-Glyceraldehyde 3-phosphate. D-Fructose 6-phosphate + D-Glyceraldehyde 3-phosphate <=> D-Erythrose 4-phosphate + D-Xylulose 5-phosphate (R01067, EC 2.2.1.1). Catalysed by transketolase: tkt.
9) D-Fructose 6-phosphate <=> alpha-D-Glucose 6-phosphate. alpha-D-Glucose 6-phosphate <=> D-Fructose 6-phosphate (R13199, EC 5.3.1.9). Catalysed by glucose-6-phosphate isomerase: pgi (NCDO2118_2272).
10) alpha-D-Glucose 6-phosphate <=> beta-D-Glucose 6-phosphate (R02739, EC 5.3.1.9). Catalysed by glucose-6-phosphate isomerase: pgi.

Reaction sequence 5 (genes listed for only part of it)
1) CO2 + D-Ribulose 1,5-bisphosphate <=> 3-Phospho-D-glycerate. Reaction R00024. No gene is listed for this step.
2) 3-Phospho-D-glycerate <=> 3-Phospho-D-glyceroyl phosphate. ATP + 3-Phospho-D-glycerate <=> ADP + 3-Phospho-D-glyceroyl phosphate (R01512, EC 2.7.2.3). Catalysed by phosphoglycerate kinase: pgk (NCDO2118_0240).
3) 3-Phospho-D-glyceroyl phosphate <=> D-Glyceraldehyde 3-phosphate. D-Glyceraldehyde 3-phosphate + Orthophosphate + NAD+ <=> 3-Phospho-D-glyceroyl phosphate + NADH + H+ (R01061, EC 1.2.1.12). Catalysed by glyceraldehyde 3-phosphate dehydrogenase (phosphorylating): gapA (NCDO2118_0542), gapB (NCDO2118_2367).
4) D-Glyceraldehyde 3-phosphate <=> Glycerone phosphate (R01015, EC 5.3.1.1). Catalysed by triosephosphate isomerase (TIM): tpiA (NCDO2118_1134).
5) D-Glyceraldehyde 3-phosphate + Glycerone phosphate <=> D-Fructose 1,6-bisphosphate. D-Fructose 1,6-bisphosphate <=> Glycerone phosphate + D-Glyceraldehyde 3-phosphate (R01068, EC 4.1.2.13). Catalysed by fructose-bisphosphate aldolase, class II: fba (NCDO2118_2029).
6) D-Fructose 1,6-bisphosphate <=> D-Fructose 6-phosphate. D-Fructose 1,6-bisphosphate + H2O <=> D-Fructose 6-phosphate + Orthophosphate (R00762, EC 3.1.3.11). Catalysed by fructose-1,6-bisphosphatase III: NCDO2118_0252.
7) D-Fructose 6-phosphate + D-Glyceraldehyde 3-phosphate <=> D-Erythrose 4-phosphate + D-Xylulose 5-phosphate. Reaction R01067 (tkt), as in step 8 of reaction sequence 4.
8) D-Erythrose 4-phosphate + Glycerone phosphate <=> Sedoheptulose 1,7-bisphosphate. Sedoheptulose 1,7-bisphosphate <=> Glycerone phosphate + D-Erythrose 4-phosphate (R01829, EC 4.1.2.13). Catalysed by fructose-bisphosphate aldolase, class II: fba.
9) From the product of step 7: D-Erythrose 4-phosphate + D-Fructose 6-phosphate <=> Sedoheptulose 7-phosphate + D-Glyceraldehyde 3-phosphate. Reaction R08575. No gene is listed for this step.
10) From the product of step 8: Sedoheptulose 1,7-bisphosphate <=> Sedoheptulose 7-phosphate. Reaction R01845. No gene is listed for this step.
11) Sedoheptulose 7-phosphate + D-Glyceraldehyde 3-phosphate <=> D-Ribose 5-phosphate + D-Xylulose 5-phosphate. Reaction R01641 (tkt), as in step 6 of reaction sequence 4.
12) D-Ribose 5-phosphate <=> D-Ribulose 5-phosphate. Reaction R01056 (rpiA1, rpiA2), as in step 5 of reaction sequence 4.
13) From the product of step 11: D-Xylulose 5-phosphate <=> D-Ribulose 5-phosphate. Reaction R01529 (rpe), as in step 4 of reaction sequence 4.
14) D-Ribulose 5-phosphate <=> D-Ribulose 1,5-bisphosphate. Reaction R01523. No gene is listed for this step.

Further reactions
* Acetyl-CoA <=> Malonyl-CoA. ATP + Acetyl-CoA + HCO3- <=> ADP + Orthophosphate + Malonyl-CoA (R00742, EC 6.4.1.2). Catalysed by acetyl-CoA carboxylase, biotin carboxylase subunit: accC (NCDO2118_0794); acetyl-CoA carboxylase carboxyl transferase subunit alpha: accA (NCDO2118_0796); acetyl-CoA carboxylase carboxyl transferase subunit beta: accD (NCDO2118_0795); acetyl-CoA carboxylase biotin carboxyl carrier protein: accB (NCDO2118_0792).
* Acetoacetyl-CoA <=> Acetyl-CoA. 2 Acetyl-CoA <=> CoA + Acetoacetyl-CoA (R00238, EC 2.3.1.9). Catalysed by acetyl-CoA C-acetyltransferase: thiL (NCDO2118_1592), fadA (NCDO2118_1890).
* Catechol <=> 2-Hydroxymuconate semialdehyde. Catechol + Oxygen <=> 2-Hydroxymuconate semialdehyde (R00816, EC 1.13.11.2). Catalysed by catechol 2,3-dioxygenase: NCDO2118_0905.
* 2-Hydroxymuconate <=> gamma-Oxalocrotonate (R03966, EC 5.3.2.6). Catalysed by 4-oxalocrotonate tautomerase: xylH (NCDO2118_0558).
* Acetaldehyde <=> Acetyl-CoA. Acetaldehyde + CoA + NAD+ <=> Acetyl-CoA + NADH + H+ (R00228, EC 1.2.1.10). Catalysed by acetaldehyde dehydrogenase / alcohol dehydrogenase: adhE (NCDO2118_2257).
* 4-Methylcatechol <=> 2-Hydroxy-5-methyl-cis,cis-muconic semialdehyde. 4-Methylcatechol + Oxygen <=> 2-Hydroxy-5-methyl-cis,cis-muconic semialdehyde (R05295, EC 1.13.11.2). Catalysed by catechol 2,3-dioxygenase: NCDO2118_0905.
* 2-Hydroxy-5-methyl-cis,cis-muconate <=> 2-Oxo-5-methyl-cis-muconate (R05389, EC 5.3.2.6). Catalysed by 4-oxalocrotonate tautomerase: xylH.
* Pyruvate <=> Oxaloacetate. ATP + Pyruvate + HCO3- <=> ADP + Orthophosphate + Oxaloacetate (R00344, EC 6.4.1.1). Catalysed by pyruvate carboxylase: pycA (NCDO2118_0647).
* 2-Oxoglutarate <=> Isocitrate. Isocitrate + NADP+ <=> 2-Oxoglutarate + CO2 + NADPH + H+ (R00267, EC 1.1.1.42). Catalysed by isocitrate dehydrogenase: icd (NCDO2118_0650).
* Isocitrate <=> cis-Aconitate. Isocitrate <=> cis-Aconitate + H2O (R01900, EC 4.2.1.3). Catalysed by aconitate hydratase: citB (NCDO2118_0649).
* cis-Aconitate <=> Citrate. Citrate <=> cis-Aconitate + H2O (R01325, EC 4.2.1.3). Catalysed by aconitate hydratase: citB.
* Oxaloacetate + Acetyl-CoA <=> Citrate. Citrate + CoA <=> Acetyl-CoA + H2O + Oxaloacetate (R00351, EC 2.3.3.1, 2.3.3.5). Catalysed by citrate synthase: gltA (NCDO2118_0648).
* Isocitrate <=> Oxalosuccinate. Isocitrate + NADP+ <=> Oxalosuccinate + NADPH + H+ (R01899, EC 1.1.1.42). Catalysed by isocitrate dehydrogenase: icd.
* Oxalosuccinate <=> 2-Oxoglutarate. Oxalosuccinate <=> 2-Oxoglutarate + CO2 (R00268, EC 1.1.1.42). Catalysed by isocitrate dehydrogenase: icd.
* 2-Oxoglutarate <=> L-Glutamate. L-Glutamate + NADP+ + H2O <=> 2-Oxoglutarate + Ammonia + NADPH + H+ (R00248, EC 1.4.1.13). Catalysed by glutamate synthase (NADPH) large chain: gltB (NCDO2118_1315); glutamate synthase (NADPH) small chain: gltD (NCDO2118_1314).
* Glycine <=> L-Serine. 5,10-Methylenetetrahydrofolate + Glycine + H2O <=> Tetrahydrofolate + L-Serine (R00945, EC 2.1.2.1). Catalysed by glycine hydroxymethyltransferase: glyA (NCDO2118_0584).
* 2-Phospho-D-glycerate <=> Phosphoenolpyruvate. 2-Phospho-D-glycerate <=> Phosphoenolpyruvate + H2O (R00658, EC 4.2.1.11). Catalysed by enolase 1/2/3: enoA (NCDO2118_0274), eno (NCDO2118_0637).
* Formate + Tetrahydrofolate <=> 10-Formyltetrahydrofolate. Tetrahydrofolate + Formate + ATP <=> ADP + Orthophosphate + 10-Formyltetrahydrofolate (R00943, EC 6.3.4.3). Catalysed by formate--tetrahydrofolate ligase: fhs (NCDO2118_0999).
* 10-Formyltetrahydrofolate <=> 5,10-Methenyltetrahydrofolate. 5,10-Methenyltetrahydrofolate + H2O <=> 10-Formyltetrahydrofolate + H+ (R01655, EC 3.5.4.9). Catalysed by methylenetetrahydrofolate dehydrogenase (NADP+) / methenyltetrahydrofolate cyclohydrolase: folD (NCDO2118_0866).
* 5,10-Methenyltetrahydrofolate <=> 5,10-Methylenetetrahydrofolate. 5,10-Methylenetetrahydrofolate + NADP+ <=> 5,10-Methenyltetrahydrofolate + NADPH (R01220, EC 1.5.1.5). Catalysed by methylenetetrahydrofolate dehydrogenase (NADP+) / methenyltetrahydrofolate cyclohydrolase: folD.
* 5,10-Methylenetetrahydrofolate <=> 5-Methyltetrahydrofolate. 5-Methyltetrahydrofolate + NAD+ <=> 5,10-Methylenetetrahydrofolate + NADH + H+ (R07168, EC 1.5.1.54). Catalysed by methylenetetrahydrofolate reductase (NADH): metF (NCDO2118_1283).
* Cadaverine <=> 5-Aminopentanal. Cadaverine + 2-Oxoglutarate <=> 5-Aminopentanal + L-Glutamate (R12214, EC 2.6.1.82). Catalysed by putrescine aminotransferase: NCDO2118_1491.
* 4-Phospho-L-aspartate <=> L-Aspartate 4-semialdehyde. L-Aspartate 4-semialdehyde + Orthophosphate + NADP+ <=> 4-Phospho-L-aspartate + NADPH + H+ (R02291, EC 1.2.1.11). Catalysed by aspartate-semialdehyde dehydrogenase: asd (NCDO2118_1720).
* Ascorbate <=> L-Ascorbate 6-phosphate. Protein N(pi)-phospho-L-histidine + Ascorbate <=> Protein histidine + L-Ascorbate 6-phosphate (R07671, EC 2.7.1.194). Catalysed by ascorbate PTS system EIIB component: NCDO2118_1725; ascorbate PTS system EIIC component: ulaA (NCDO2118_1724).
* L-Ribulose 5-phosphate <=> D-Xylulose 5-phosphate (R05850, EC 5.1.3.4). Catalysed by L-ribulose-5-phosphate 4-epimerase: araD (NCDO2118_1518).
* D-Fructose 6-phosphate <=> D-Fructose 1,6-bisphosphate. ATP + D-Fructose 6-phosphate <=> ADP + D-Fructose 1,6-bisphosphate (R00756, EC 2.7.1.11). Catalysed by 6-phosphofructokinase 1: pfkA (NCDO2118_1386).
* (Z)-But-2-ene-1,2,3-tricarboxylate <=> (2S,3R)-3-Hydroxybutane-1,2,3-tricarboxylate. (2S,3R)-3-Hydroxybutane-1,2,3-tricarboxylate <=> (Z)-But-2-ene-1,2,3-tricarboxylate + H2O (R04425, EC 4.2.1.99). Catalysed by aconitate hydratase A / 2-methylisocitrate dehydratase: citB.
* Pyruvate <=> Phosphoenolpyruvate. ATP + Pyruvate <=> ADP + Phosphoenolpyruvate (R00200, EC 2.7.1.40). Catalysed by pyruvate kinase: pyk1 (NCDO2118_0096), pyk2 (NCDO2118_1385).
* Pyruvate <=> Acetyl-CoA. Pyruvate + CoA + NAD+ <=> Acetyl-CoA + CO2 + NADH + H+ (R00209, EC 1.2.1.104). Catalysed by pyruvate dehydrogenase E1 component subunit alpha: pdhA (NCDO2118_0038); pyruvate dehydrogenase E1 component subunit beta: pdhB (NCDO2118_0037); dihydrolipoyl dehydrogenase: pdhD (NCDO2118_0035); pyruvate dehydrogenase E2 component (dihydrolipoyllysine-residue acetyltransferase): pdhC (NCDO2118_0036).
* Pyruvate <=> Acetyl-CoA. Acetyl-CoA + Formate <=> CoA + Pyruvate (R00212, EC 2.3.1.54). Catalysed by formate C-acetyltransferase: pfl (NCDO2118_0643).
* L-Glutamate <=> L-Glutamine. 2 L-Glutamate + NADP+ <=> L-Glutamine + 2-Oxoglutarate + NADPH + H+ (R00114, EC 1.4.1.13). Catalysed by glutamate synthase (NADPH) large chain: gltB; glutamate synthase (NADPH) small chain: gltD.
* 2-Oxoglutarate <=> Succinyl-CoA. 2-Oxoglutarate + CoA + NAD+ <=> Succinyl-CoA + CO2 + NADH + H+ (R08549, EC 1.2.1.105). Catalysed by dihydrolipoyl dehydrogenase: pdhD.
* L-Glutamate <=> 4-Aminobutanoate. L-Glutamate <=> 4-Aminobutanoate + CO2 (R00261, EC 4.1.1.15). Catalysed by glutamate decarboxylase: gadB (NCDO2118_1319).
* 3-Phospho-D-glycerate <=> 3-Phosphonooxypyruvate. 3-Phospho-D-glycerate + NAD+ <=> 3-Phosphonooxypyruvate + NADH + H+ (R01513, EC 1.1.1.95). Catalysed by D-3-phosphoglycerate dehydrogenase / 2-oxoglutarate reductase: serA (NCDO2118_0587).
* D-Fructose 6-phosphate <=> D-Erythrose 4-phosphate. D-Fructose 6-phosphate + Orthophosphate <=> Acetyl phosphate + D-Erythrose 4-phosphate + H2O (R00761, EC 4.1.2.22). Catalysed by xylulose-5-phosphate/fructose-6-phosphate phosphoketolase: ptk (NCDO2118_1516).
* D-Ribose 5-phosphate <=> 5-Phospho-alpha-D-ribose 1-diphosphate. ATP + D-Ribose 5-phosphate <=> AMP + 5-Phospho-alpha-D-ribose 1-diphosphate (R01049, EC 2.7.6.1). Catalysed by ribose-phosphate pyrophosphokinase: prs1 (NCDO2118_0827), prs3 (NCDO2118_1977).
* L-Serine <=> O-Acetyl-L-serine. L-Serine + Acetyl-CoA <=> O-Acetyl-L-serine + CoA (R00586, EC 2.3.1.30). Catalysed by serine O-acetyltransferase: cysE (NCDO2118_1973).
* Hydrogen sulfide + O-Acetyl-L-serine <=> Acetate + L-Cysteine. O-Acetyl-L-serine + Hydrogen sulfide <=> L-Cysteine + Acetate (R00897, EC 2.5.1.47). Catalysed by cysteine synthase: cysK1 (NCDO2118_0523), cysK2 (NCDO2118_0798).
* L-Serine <=> 5,10-Methylenetetrahydromethanopterin. L-Serine + 5,6,7,8-Tetrahydromethanopterin <=> 5,10-Methylenetetrahydromethanopterin + Glycine + H2O (R09099, EC 2.1.2.1). Catalysed by glycine hydroxymethyltransferase: glyA.
* 2-Phospho-D-glycerate <=> 3-Phospho-D-glycerate (R01518, EC 5.4.2.11). Catalysed by 2,3-bisphosphoglycerate-dependent phosphoglycerate mutase: gpmA (NCDO2118_0399), NCDO2118_1822.
* alpha-D-Glucose 6-phosphate <=> beta-D-Fructose 6-phosphate (R02740, EC 5.3.1.9). Catalysed by glucose-6-phosphate isomerase: pgi.
* 2,3-Dihydroxytoluene <=> 2-Hydroxy-6-keto-2,4-heptadienoate. 2,3-Dihydroxytoluene + Oxygen <=> 2-Hydroxy-6-keto-2,4-heptadienoate (R04089, EC 1.13.11.2). Catalysed by catechol 2,3-dioxygenase: NCDO2118_0905.
* D-Gluconic acid <=> 6-Phospho-D-gluconate. ATP + D-Gluconic acid <=> ADP + 6-Phospho-D-gluconate (R01737, EC 2.7.1.12). Catalysed by gluconokinase: gntK (NCDO2118_2287).
* L-Aspartate 4-semialdehyde <=> (2S,4S)-4-Hydroxy-2,3,4,5-tetrahydrodipicolinate. L-Aspartate 4-semialdehyde + Pyruvate <=> (2S,4S)-4-Hydroxy-2,3,4,5-tetrahydrodipicolinate + H2O (R10147, EC 4.3.3.7). Catalysed by 4-hydroxy-tetrahydrodipicolinate synthase: dapA (NCDO2118_1718).
* Ammonia <=> L-Glutamine. ATP + L-Glutamate + Ammonia <=> ADP + Orthophosphate + L-Glutamine (R00253, EC 6.3.1.2). Catalysed by glutamine synthetase: glnA (NCDO2118_2325).
* Acrylic acid <=> Acrylamide. Acrylic acid + Ammonia <=> Acrylamide + H2O (R05551, EC 3.5.1.4). Catalysed by amidase: ybgE (NCDO2118_0157).
* 3'-Phosphoadenylyl sulfate <=> Adenylyl sulfate. 3'-Phosphoadenylyl sulfate + H2O <=> Adenylyl sulfate + Orthophosphate (R00508, EC 3.1.3.7). Catalysed by bifunctional oligoribonuclease and PAP phosphatase NrnA: NCDO2118_0751.
* O-Succinyl-L-homoserine + Hydrogen sulfide <=> L-Homocysteine + Succinate (R01288, EC 2.5.1.48). Catalysed by cystathionine gamma-synthase: metB (NCDO2118_2038).
* Carbamoyl phosphate <=> Ammonia + CO2. ATP + Ammonia + HCO3- <=> ADP + Carbamoyl phosphate + H2O (R00150, EC 2.7.2.2). Catalysed by carbamate kinase: arcC (NCDO2118_1798), arcC1 (NCDO2118_2140), arcC2 (NCDO2118_2141).
* D-Glucose 1-phosphate <=> UDP-glucose. UTP + D-Glucose 1-phosphate <=> Diphosphate + UDP-glucose (R00289, EC 2.7.7.9). Catalysed by UTP--glucose-1-phosphate uridylyltransferase: hasC (NCDO2118_1392).
* O-Phospho-L-serine <=> L-Serine. O-Phospho-L-serine + H2O <=> L-Serine + Orthophosphate (R00582, EC 3.1.3.3). Catalysed by phosphoserine phosphatase: serB (NCDO2118_0588).
* Ethanol <=> Acetaldehyde. Ethanol + NAD+ <=> Acetaldehyde + NADH + H+ (R00754, EC 1.1.1.1). Catalysed by acetaldehyde dehydrogenase / alcohol dehydrogenase: adhE; alcohol dehydrogenase, propanol-preferring: adhA (NCDO2118_1914).
* D-Fructose 1-phosphate <=> Glycerone phosphate. D-Fructose 1-phosphate <=> Glycerone phosphate + D-Glyceraldehyde (R02568, EC 4.1.2.13). Catalysed by fructose-bisphosphate aldolase, class II: fba.
* D-Glucose 1-phosphate <=> alpha-D-Glucose. D-Glucose 1-phosphate + H2O <=> alpha-D-Glucose + Orthophosphate (R00947, EC 3.1.3.10). Catalysed by glucose-1-phosphatase: NCDO2118_0077.
* alpha-D-Glucose <=> beta-D-Glucose (R01602, EC 5.1.3.3). Catalysed by aldose 1-epimerase: xylM (NCDO2118_1528), galM (NCDO2118_2092).
* beta-D-Glucose <=> beta-D-Glucose 6-phosphate. ATP + beta-D-Glucose <=> ADP + beta-D-Glucose 6-phosphate (R01600, EC 2.7.1.2). Catalysed by glucokinase: glk (NCDO2118_2132).
* alpha-D-Glucose <=> alpha-D-Glucose 6-phosphate. ATP + alpha-D-Glucose <=> ADP + alpha-D-Glucose 6-phosphate (R01786, EC 2.7.1.2). Catalysed by glucokinase: glk.
* Butanal <=> Butanoyl-CoA. Butanal + CoA + NAD+ <=> Butanoyl-CoA + NADH + H+ (R01172, EC 1.2.1.10). Catalysed by acetaldehyde dehydrogenase / alcohol dehydrogenase: adhE.
* Benzoyl phosphate <=> Benzoate. Benzoyl phosphate + H2O <=> Benzoate + Orthophosphate (R01421, EC 3.6.1.7). Catalysed by acylphosphatase: acyP (NCDO2118_0589).
* D-Glucuronate <=> D-Fructuronate (R01482, EC 5.3.1.12). Catalysed by glucuronate isomerase: uxaC1, uxaC2.
* L-Homoserine <=> O-Phospho-L-homoserine. ATP + L-Homoserine <=> ADP + O-Phospho-L-homoserine (R01771, EC 2.7.1.39). Catalysed by homoserine kinase: thrB (NCDO2118_1160).
* O-Phospho-L-homoserine <=> L-Threonine. O-Phospho-L-homoserine + H2O <=> L-Threonine + Orthophosphate (R01466, EC 4.2.3.1). Catalysed by threonine synthase: thrC (NCDO2118_2212).
* L-Homoserine <=> L-Aspartate 4-semialdehyde. L-Homoserine + NAD+ <=> L-Aspartate 4-semialdehyde + NADH + H+ (R01773, EC 1.1.1.3). Catalysed by homoserine dehydrogenase: hom (NCDO2118_1159).
* L-Homoserine <=> L-Aspartate 4-semialdehyde. L-Homoserine + NADP+ <=> L-Aspartate 4-semialdehyde + NADPH + H+ (R01775, EC 1.1.1.3). Catalysed by homoserine dehydrogenase: hom.
* L-Homoserine <=> O-Succinyl-L-homoserine. Succinyl-CoA + L-Homoserine <=> CoA + O-Succinyl-L-homoserine (R01777, EC 2.3.1.46). Catalysed by homoserine O-succinyltransferase/O-acetyltransferase: metA (NCDO2118_2039).
* (S)-Lactate <=> Pyruvate. (S)-Lactate + NAD+ <=> Pyruvate + NADH + H+ (R00703, EC 1.1.1.27). Catalysed by L-lactate dehydrogenase: ldhB (NCDO2118_0435), NCDO2118_0501, ldhX (NCDO2118_1129), ldh (NCDO2118_1384).
* (S)-Lactate <=> (S)-Malate. (S)-Malate <=> (S)-Lactate + CO2 (R11074, EC 4.1.1.101). Catalysed by malolactic enzyme: mleS (NCDO2118_0920).
* D-Mannonate <=> D-Fructuronate. D-Mannonate + NAD+ <=> D-Fructuronate + NADH + H+ (R02454, EC 1.1.1.57). Catalysed by fructuronate reductase: uxuB (NCDO2118_1734).
* meso-2,6-Diaminoheptanedioate <=> L-Lysine. meso-2,6-Diaminoheptanedioate <=> L-Lysine + CO2 (R00451, EC 4.1.1.20). Catalysed by diaminopimelate decarboxylase: lysA (NCDO2118_1313).
* D-Fructose <=> D-Fructose 1-phosphate. Protein N(pi)-phospho-L-histidine + D-Fructose <=> Protein histidine + D-Fructose 1-phosphate (R03232, EC 2.7.1.202). Catalysed by fructose PTS system EIIA component: fptA (NCDO2118_1597); fructose PTS system EIIB component: fptB (NCDO2118_1598); fructose PTS system EIIBC or EIIC component: fruA (NCDO2118_1024), fptC (NCDO2118_1599).
* 2-Carboxy-2,5-dihydro-5-oxofuran-2-acetate <=> 2-Oxo-2,3-dihydrofuran-5-acetate. 2-Carboxy-2,5-dihydro-5-oxofuran-2-acetate <=> 2-Oxo-2,3-dihydrofuran-5-acetate + CO2 (R03470, EC 4.1.1.44). Catalysed by 4-carboxymuconolactone decarboxylase: yphJ (NCDO2118_1556), pcaC (NCDO2118_2084).
* O-Phospho-L-serine <=> 3-Phosphonooxypyruvate. O-Phospho-L-serine + 2-Oxoglutarate <=> 3-Phosphonooxypyruvate + L-Glutamate (R04173, EC 2.6.1.52). Catalysed by phosphoserine aminotransferase: serC (NCDO2118_0586).
* 2,3,4,5-Tetrahydrodipicolinate <=> (2S,4S)-4-Hydroxy-2,3,4,5-tetrahydrodipicolinate. 2,3,4,5-Tetrahydrodipicolinate + NAD+ + H2O <=> (2S,4S)-4-Hydroxy-2,3,4,5-tetrahydrodipicolinate + NADH + H+ (R04198, EC 1.17.1.8). Catalysed by 4-hydroxy-tetrahydrodipicolinate reductase: dapB (NCDO2118_1582).
* 2,3,4,5-Tetrahydrodipicolinate <=> (2S,4S)-4-Hydroxy-2,3,4,5-tetrahydrodipicolinate. 2,3,4,5-Tetrahydrodipicolinate + NADP+ + H2O <=> (2S,4S)-4-Hydroxy-2,3,4,5-tetrahydrodipicolinate + NADPH + H+ (R04199, EC 1.17.1.8). Catalysed by 4-hydroxy-tetrahydrodipicolinate reductase: dapB.
* 2,3,4,5-Tetrahydrodipicolinate <=> N-Succinyl-2-L-amino-6-oxoheptanedioate. Succinyl-CoA + 2,3,4,5-Tetrahydrodipicolinate + H2O <=> CoA + N-Succinyl-2-L-amino-6-oxoheptanedioate (R04365, EC 2.3.1.117). Catalysed by 2,3,4,5-tetrahydropyridine-2,6-dicarboxylate N-succinyltransferase: dapH (NCDO2118_0335).
* N-Succinyl-LL-2,6-diaminoheptanedioate <=> N-Succinyl-2-L-amino-6-oxoheptanedioate. N-Succinyl-LL-2,6-diaminoheptanedioate + 2-Oxoglutarate <=> N-Succinyl-2-L-amino-6-oxoheptanedioate + L-Glutamate (R04475, EC 2.6.1.17). Catalysed by acetylornithine/N-succinyldiaminopimelate aminotransferase: argD (NCDO2118_0814).
* 3-Sulfocatechol <=> 2-Hydroxymuconate. 3-Sulfocatechol + Oxygen + H2O <=> 2-Hydroxymuconate + Sulfite (R07795, EC 1.13.11.2). Catalysed by catechol 2,3-dioxygenase: NCDO2118_0905.
* trans-3-Chloro-2-propene-1-ol <=> trans-3-Chloroallyl aldehyde. trans-3-Chloro-2-propene-1-ol + NAD+ <=> trans-3-Chloroallyl aldehyde + NADH + H+ (R05233, EC 1.1.1.1). Catalysed by acetaldehyde dehydrogenase / alcohol dehydrogenase: adhE; alcohol dehydrogenase, propanol-preferring: adhA.
* cis-3-Chloro-2-propene-1-ol <=> cis-3-Chloroallyl aldehyde. cis-3-Chloro-2-propene-1-ol + NAD+ <=> cis-3-Chloroallyl aldehyde + NADH + H+ (R05234, EC 1.1.1.1). Catalysed by acetaldehyde dehydrogenase / alcohol dehydrogenase: adhE; alcohol dehydrogenase, propanol-preferring: adhA.
* 3-Vinylcatechol <=> 2-Hydroxy-6-oxoocta-2,4,7-trienoate. 3-Vinylcatechol + Oxygen <=> 2-Hydroxy-6-oxoocta-2,4,7-trienoate (R05404, EC 1.13.11.2). Catalysed by catechol 2,3-dioxygenase: NCDO2118_0905.
* 4-Chlorocatechol <=> 5-Chloro-2-hydroxymuconic semialdehyde. 4-Chlorocatechol + Oxygen <=> 5-Chloro-2-hydroxymuconic semialdehyde (R05406, EC 1.13.11.2). Catalysed by catechol 2,3-dioxygenase: NCDO2118_0905.
* D-Mannonate <=> 2-Dehydro-3-deoxy-D-gluconate. D-Mannonate <=> 2-Dehydro-3-deoxy-D-gluconate + H2O (R05606, EC 4.2.1.8). Catalysed by mannonate dehydratase: uxuA (NCDO2118_1732).
* 1-Hydroxymethylnaphthalene <=> 1-Naphthaldehyde. 1-Hydroxymethylnaphthalene + NAD+ <=> 1-Naphthaldehyde + NADH + H+ (R06917, EC 1.1.1.1). Catalysed by acetaldehyde dehydrogenase / alcohol dehydrogenase: adhE; alcohol dehydrogenase, propanol-preferring: adhA.
* (2-Naphthyl)methanol <=> 2-Naphthaldehyde. (2-Naphthyl)methanol + NAD+ <=> 2-Naphthaldehyde + NADH + H+ (R06927, EC 1.1.1.1). Catalysed by acetaldehyde dehydrogenase / alcohol dehydrogenase: adhE; alcohol dehydrogenase, propanol-preferring: adhA.
* 2-Phenylacetamide <=> Phenylacetic acid. 2-Phenylacetamide + H2O <=> Phenylacetic acid + Ammonia (R02540, EC 3.5.1.4). Catalysed by amidase: ybgE.
* Benzamide <=> Benzoate. Benzamide + H2O <=> Benzoate + Ammonia (R05590, EC 3.5.1.4). Catalysed by amidase: ybgE.

The pathway described above: Microbial metabolism in diverse environments - Lactococcus lactis subsp. lactis NCDO 2118
KEGG pathway llx01120
Class: Pathway map

Modules complete in this genome
* Pentose phosphate pathway, oxidative phase, glucose-6P => ribulose-5P (M00006)
* Galacturonate degradation, bacteria, galacturonate => pyruvate + glyceraldehyde-3P (M00631)
* Phosphate acetyltransferase-acetate kinase pathway, acetyl-CoA => acetate (M00579)
